Xylene degradation in Escherichia coli (strain K12 / W3110 / ATCC 27325 / DSM 5911)
Subsystem of Path2Models BMID000000140427, a genome-scale metabolic model of Escherichia coli (strain K12 / W3110 / ATCC 27325 / DSM 5911). It holds 7 reactions and 8 genes.
The model assigns no subsystems; reactions are grouped by the KEGG pathway of their KEGG reaction, so a group may be only a fragment of its pathway. Arrows are two-way because the pipeline did not curate directions.

1. R02601 (MNXR3976_i), EC 4.2.1.-, 4.2.1.80
   H2O + 2-Hydroxy-2,4-pentadienoate ⇌ 4-hydroxy-2-oxopentanoate  (intracellular)
   Genes: Y75_p0339

2. 4-hydroxy-2-oxopentanoate pyruvate-lyase (acetaldehyde-forming) (MNXR2997_i), EC 4.1.3.39
   pyruvate + acetaldehyde ⇌ 4-hydroxy-2-oxopentanoate  (intracellular)
   Genes: Y75_p0341

3. acetaldehyde:NAD+ oxidoreductase (CoA-acetylating) (MNXR353_i), EC 1.2.1.10
   H(+) + NADH(2-) + acetyl-CoA(4-) ⇌ CoA + acetaldehyde + NAD(+)  (intracellular)
   Genes: Y75_p0340 or Y75_p1213 or Y75_p2407

4. R05247 (MNXR15981_i), EC 1.13.11.-, 1.14.12.-
   H(+) + NADH(2-) + dioxygen + p-cumate ⇌ cis-5,6-dihydroxy-4-isopropylcyclohexa-1,3-dienecarboxylate + NAD(+)  (intracellular)
   Genes: Y75_p2493 or Y75_p2495

5. R05297 (MNXR55808_i), EC 4.2.1.132, 4.2.1.80
   2-Hydroxy-cis-hex-2,4-dienoate + H2O ⇌ 4-hydroxy-2-oxohexanoate  (intracellular)
   Genes: Y75_p0339

6. R05298 (MNXR2998_i), EC 4.1.3.-, 4.1.3.39
   pyruvate + propanal ⇌ 4-hydroxy-2-oxohexanoate  (intracellular)
   Genes: Y75_p0341

7. 2-Hydroxy-5-methyl-cis,cis-muconate 2-Oxo-5-methyl-cis-muconate isomerase (MNXR30526_i), EC 5.3.2.-
   2-Hydroxy-5-methyl-cis,cis-muconate ⇌ 5-methyl-2-oxo-3-hexene-1,6-dioate  (intracellular)
   Genes: Y75_p1437

Genes: Y75_p0341, Y75_p0339, Y75_p0340, Y75_p1213, Y75_p2407, Y75_p2493, Y75_p2495, Y75_p1437